iSyp821 (desmondlun/MOST): C5-Branched dibasic acid metabolism
Organism: an organism or community that the file does not name
5 reactions and 4 genes.

1. (S)-2-Aceto-2-hydroxybutanoate pyruvate-lyase (carboxylating), EC 2.2.1.6
   2-Oxobutanoate + 2-Hydroxyethyl-ThPP -> Thiamine diphosphate + (S)-2-Aceto-2-hydroxybutanoate  (cytosol)
   Genes: A2704 and A2770 and A2797

2. 2-Acetolactate pyruvate-lyase (carboxylating), EC 2.2.1.6
   Pyruvate + 2-Hydroxyethyl-ThPP -> Thiamine diphosphate + ALCTT  (cytosol)
   Genes: A2704 and A2770 and A2797

3. acetolactate synthase (Also catalyzes ACHBS)
   H+ + 2 Pyruvate -> ALCTT + CO2  (cytosol)
   Genes: A2704 and A2770 and A2797

4. Succinate-semialdehyde:NAD+ oxidoreductase
   H2O + NAD+ + Succinic semialdehyde -> NADH + Succinate + 2 H+  (cytosol)
   Genes: A2771

5. Succinate-semialdehyde:NADP+ oxidoreductase
   H2O + NADP+ + Succinic semialdehyde -> NADPH + Succinate + 2 H+  (cytosol)
   Genes: A2771

Genes: A2704, A2770, A2797, A2771